Gut microbiome atlas model msp_1365, a genome-scale metabolic model of Megasphaera sp. UBA1696 (metagenomic species pangenome msp_1365): subsystems with one or two reactions
The model file names no subsystems; reactions are grouped by the subsystem or pathway that their identifiers have in BiGG, VMH, KEGG or MetaCyc, so a group may be only a fragment of its pathway.

(aminomethyl)phosphonate degradation
- H2O + PPi => 2 Phosphate + 2 H+ in the cytosol. Pyrophosphate phosphohydrolase (EC 3.6.1.1), no gene assigned.

pyruvate fermentation to acetate and lactate I
- NAD + CoA + Pyruvate => NADH + CO2 + Acetyl-CoA in the cytosol. pyruvate:NAD+ 2-oxidoreductase (CoA-acetylating) (EC 1.2.4.1, 1.8.1.4, 2.3.1.12, 1.2.1.51), no gene assigned.

D-Alanine metabolism
- L-Alanine <=> D-Alanine in the cytosol. L-Alanine racemase (EC 5.1.1.1), no gene assigned.
- ATP + 2 D-Alanine => ADP + Phosphate + H+ + Ala-Ala in the cytosol. D-AlanineD-Alanine ligase (ADP-forming) (EC 6.3.2.4), no gene assigned.

Synthesis and degradation of ketone bodies
- HMG-CoA <=> Acetyl-CoA + Acetoacetate in the cytosol. (S)-3-Hydroxy-3-methylglutaryl-CoA acetoacetate-lyase (EC 4.1.3.4), no gene assigned.
- Succinyl-CoA + Acetoacetate <=> Succinate + Acetoacetyl-CoA in the cytosol. Succinyl-CoA:3-oxo-acid CoA-transferase (EC 2.8.3.5), no gene assigned.

superpathway of chorismate metabolism
- H2O + GTP => Formate + H+ + 7,8-Dihydroneopterin 3'-triphosphate in the cytosol. GTP 7,8-8,9-dihydrolase (EC 3.5.4.16), no gene assigned.

Lysine degradation
- L-Lysine + H+ => CO2 + Cadaverine in the cytosol. L-Lysine carboxy-lyase (EC 4.1.1.18), no gene assigned.
- H2O + NAD + 4-Trimethylammoniobutanal => NADH + 2 H+ + gamma-butyrobetaine in the cytosol. 4-Trimethylammoniobutanal:NAD+ 1-oxidoreductase (EC 1.2.1.3, 1.2.1.47), no gene assigned.

S-methyl-5-thio-alpha-D-ribose 1-phosphate degradation II
- MTTL + O-Acetyl-L-homoserine => Acetate + L-Methionine + H+ in the cytosol. O-Acetyl-L-homoserine acetate-lyase (adding methanethiol) (EC 2.5.1.49, 4.2.99.10), no gene assigned.

guaiacol biosynthesis
- S-Adenosyl-L-methionine + Catechol => S-Adenosyl-homocysteine + H+ + Guaiacol in the cytosol. S-Adenosyl-L-methionine:catechol O-methyltransferase (EC 2.1.1.6), no gene assigned.

beta-alanine biosynthesis II
- ATP + CoA + H+ + Propionate => PPi + AMP + Propionyl-CoA in the cytosol. Propanoate:CoA ligase (AMP-forming) (EC 6.2.1.17, 6.2.1.1), no gene assigned.

glycerol degradation V
- Phosphoenolpyruvate + Glycerone => Pyruvate + Glycerone-phosphate in the cytosol. Phosphoenolpyruvate:glycerone phosphotransferase (EC 2.7.1.121), no gene assigned.

Carbon fixation in photosynthetic organisms
- D-fructose-6-phosphate + Glyceraldehyde3-phosphate <=> D-Xylulose5-phosphate + D-Erythrose4-phosphate in the cytosol. D-Fructose 6-phosphate:D-glyceraldehyde-3-phosphate glycolaldehyde (EC 2.2.1.1), no gene assigned.
- Sedoheptulose 1,7-bisphosphate <=> Glycerone-phosphate + D-Erythrose4-phosphate in the cytosol. Sedoheptulose 1,7-bisphosphate D-glyceraldehyde-3-phosphate-lyase (EC 4.1.2.13), no gene assigned.

Fatty acid elongation
- CoA + 3-Oxohexanoyl-CoA => Acetyl-CoA + Butyryl-CoA in the cytosol. Acetyl-CoA:acetyl-CoA C-acetyltransferase (EC 2.3.1.9, 2.3.1.16), no gene assigned.
- NADPH + H+ + 3-Oxoacyl-CoA => NADP + (R)-3-Hydroxyacyl-CoA in the cytosol. (3R)-3-Hydroxyacyl-CoA:NADP+ oxidoreductase (EC 1.1.1.36), no gene assigned.

Sphingolipid metabolism
- H2O + Glucocerebroside => D-Glucose + Ceramide in the cytosol. D-Glucosyl-N-acylsphingosine glucohydrolase (EC 3.2.1.45), no gene assigned.

superpathway of (Kdo)2-lipid A biosynthesis
- D-Arabinose5-phosphate <=> D-Ribulose5-phosphate in the cytosol. D-Arabinose-5-phosphate ketol-isomerase (EC 5.3.1.13), no gene assigned.

4-hydroxyphenylacetate degradation
- 4-Hydroxy-2-ketopimelate <=> Pyruvate + 4-Oxobutanoate in the cytosol. 4-hydroxy-2-oxo-heptandioate succinate semialdehyde-lyase (EC 4.1.2.-), no gene assigned.

L-idonate degradation
- NADH + H+ + 5-Dehydrogluconate => NAD + GLCN in the cytosol. D-Gluconate:NAD+ 5-oxidoreductase (EC 1.1.1.69), no gene assigned.
- NADPH + H+ + 5-Dehydrogluconate => NADP + GLCN in the cytosol. D-Gluconate:NADP+ 5-oxidoreductase (EC 1.1.1.69), no gene assigned.

sedoheptulose bisphosphate bypass
- ATP + Sedoheptulose7-phosphate => ADP + Sedoheptulose 1,7-bisphosphate in the cytosol. ATP:Sedoheptulose 7-phosphate 1-phosphotransferase (EC 2.7.1.11), no gene assigned.

L-lysine biosynthesis I
- Pyruvate + L-Aspartate4-semialdehyde => 2 H2O + H+ + Dihydrodipicolinate in the cytosol. L-Aspartate-4-semialdehyde hydro-lyase (adding pyruvate and (EC 4.2.1.52), no gene assigned.

C5-Branched dibasic acid metabolism
- ATP + CoA + Itaconate <=> ADP + Phosphate + Itaconyl-CoA in the cytosol. Itaconate:CoA ligase (ADP-forming) (EC 6.2.1.5), no gene assigned.
- Succinyl-CoA + Itaconate <=> Succinate + Itaconyl-CoA in the cytosol. Succinyl-CoA:citramalate CoA-transferase (EC 2.8.3.7), no gene assigned.

phenylmercury acetate degradation
- NADP + Hg => NADPH + H+ + Hg2+ in the cytosol. Hg:NADP+ oxidoreductase (EC 1.16.1.1), no gene assigned.

methylglyoxal degradation VI
- NADH + H+ + D-Lactaldehyde => NAD + (R)-1,2-Propanediol in the cytosol. (R)-Propane-1,2-diol:NAD+ oxidoreductase (EC 1.1.1.77), no gene assigned.

superpathway of seleno-compound metabolism
- O-Acetyl-L-serine + Selenide <=> Acetate + H+ + Selenocysteine in the cytosol. O3-Acetyl-L-serine acetate-lyase (adding hydrogen sulfide) (EC 2.5.1.47), no gene assigned.

Caprolactam degradation
- H2O + 2-Oxepanone => H+ + 6-Hydroxyhexanoate in the cytosol. epsilon-Caprolactone lactonohydrolase (EC 3.1.1.17), no gene assigned.

arachidonate metabolites biosynthesis
- H2O + Leukotriene C4 <=> L-Glutamate + LTD4 in the cytosol. (5-Glutamyl)-peptide:amino-acid 5-glutamyltransferase (EC 2.3.2.2), no gene assigned.

D-Arginine and D-ornithine metabolism
- H2O + NADP + 2,4-Diaminopentanoate <=> NADPH + NH3 + H+ + 2-Amino-4-oxopentanoate in the cytosol. D-threo-2,4-diaminopentanoate:NADP+ oxidoreductase(phosphorylating) (EC 1.2.1.12, 1.4.1.12), no gene assigned.

Steroid biosynthesis
- S-Adenosyl-L-methionine + Zymosterol => S-Adenosyl-homocysteine + H+ + Fecosterol in the cytosol. S-Adenosyl-L-methionine:zymosterol C-methyltransferase (EC 2.1.1.41), no gene assigned.
- S-Adenosyl-L-methionine + Cycloartenol => S-Adenosyl-homocysteine + H+ + 24-Methylenecycloartanol in the cytosol. rxn07312 (EC 2.1.1.41), no gene assigned.

Phenylpropanoid biosynthesis
- H2O + beta-D-Glucosyl-2-coumarinate => D-Glucose + 2-Coumarinate in the cytosol. beta-D-Glucosyl-2-coumarinate glucohydrolase (EC 3.2.1.21), no gene assigned.
- S-Adenosyl-L-methionine + 5-Hydroxyferuloyl-CoA <=> S-Adenosyl-homocysteine + H+ + Sinapoyl-CoA in the cytosol. S-adenosyl-L-methionine:caffeoyl-CoA 3-O-methyltransferase (EC 2.1.1.104), no gene assigned.

poly(ribitol phosphate) wall teichoic acid biosynthesis I (B. subtilis)
- UDP-N-acetyl-D-mannosamine + Undecaprenyl diphospho N-acetyl-glucosamine <=> UDP + N-Acetyl-beta-D-mannosaminyl-1,4-N-acetyl-D- glucosaminyldiphosphoundecaprenol in the cytosol. UDP-N-acetyl-D-mannosamine:N-acetyl-beta-D- (EC 2.4.1.187), no gene assigned.

acetyl-CoA fermentation to butanoate II
- NADPH + H+ + Acetoacetyl-CoA => NADP + 3-Hydroxybutanoyl-CoA in the cytosol. (S)-3-Hydroxybutanoyl-CoA:NADP+ oxidoreductase (EC 1.1.1.157), no gene assigned.

Butirosin and neomycin biosynthesis
- NADH + FMN + H+ => NAD + FMNH2 in the cytosol. FMNH2:NAD+ oxidoreductase (EC 1.5.1.29), no gene assigned.
- NADPH + FMN + H+ => NADP + FMNH2 in the cytosol. FMNH2:NADP+ oxidoreductase (EC 1.5.1.29), no gene assigned.

arsenate detoxification III (mycothiol)
- NADH + H+ + Mycothione => NAD + 2 Mycothiol in the cytosol. mycothiol:NAD+ oxidoreductase (EC 1.8.1.15), no gene assigned.
- NADP + 2 Mycothiol <=> NADPH + H+ + Mycothione in the cytosol. mycothiol:NADP+ oxidoreductase (EC 1.8.1.15), no gene assigned.

Limonene and pinene degradation
- H2O + NAD + Perillaldehyde => NADH + 2 H+ + Perillic acid in the cytosol. Aldehyde:NAD+ oxidoreductase (EC 1.2.1.3), no gene assigned.
- H2O + (4S,7R)-4-Isopropenyl-7-methyl-2-oxo-oxepanone => (3S)-6-Hydroxy-3-isopropenyl-heptanoate in the cytosol. 4-isopropenyl-7-methyloxepan-2-one lactonohydrolase (EC 3.1.1.83), no gene assigned.

Biosynthesis of ansamycins
- ribose-5-phosphate + Aminofructose 6-phosphate => Sedoheptulose7-phosphate + Iminoerythrose 4-phosphate in the cytosol. sedoheptulose-7-phosphate:D-glyceraldehyde-3-phosphate (EC 2.2.1.1), no gene assigned.

Biosynthesis of vancomycin group antibiotics
- FMN + (S)-4-Hydroxymandelate => FMNH2 + 4-Hydroxybenzoylformate in the cytosol. rxn04482, no gene assigned.

Naphthalene degradation
- NADH + H+ + 1-Naphthaldehyde => NAD + 1-Naphthalenemethanol in the cytosol. alcohol:NAD+ oxidoreductase (EC 1.1.1.1), no gene assigned.
- NADH + H+ + 2-Naphthaldehyde => NAD + (2-Naphthyl)methanol in the cytosol. alcohol:NAD+ oxidoreductase (EC 1.1.1.1), no gene assigned.

adenosylcobalamin biosynthesis II (aerobic)
- S-Adenosyl-homocysteine + H+ + Precorrin 2 => S-Adenosyl-L-methionine + Precorrin 1 in the cytosol. S-adenosyl-L-methionine:precorrin-1 C-methyltransferase (EC 2.1.1.107), no gene assigned.
- S-Adenosyl-homocysteine + H+ + Precorrin 1 => S-Adenosyl-L-methionine + UroporphyrinogenIII in the cytosol. S-adenosyl-L-methionine:uroporphyrinogen-III C-methyltransferase (EC 2.1.1.107), no gene assigned.

oxalate degradation II
- Oxalate + Formyl-CoA <=> Formate + Oxalyl-CoA in the cytosol. formyl-CoA:oxalate CoA-transferase (EC 2.8.3.16), no gene assigned.

tetrahydropteridine recycling
- NAD + Tetrahydropteridine => NADH + H+ + Dihydropteridine in the cytosol. 5,6,7,8-tetrahydropteridine:NADH+ oxidoreductase (EC 1.5.1.34), no gene assigned.
- NADP + Tetrahydropteridine => NADPH + H+ + Dihydropteridine in the cytosol. 5,6,7,8-tetrahydropteridine:NADPH+ oxidoreductase (EC 1.5.1.34), no gene assigned.

long-chain fatty acid activation
- ATP + CoA + H+ + Myristic acid => PPi + AMP + Myristoyl-CoA in the cytosol. fatty-acid--CoA ligase (tetradecanoate) (EC 6.2.1.3), no gene assigned.

N-Glycan biosynthesis
- GDP-mannose + Dolichyl phosphate <=> GDP + Dolichyl phosphate D-mannose in the cytosol. GDPmannose:dolichyl-phosphate O-beta-D-mannosyltransferase (EC 2.4.1.83), no gene assigned.

S-adenosyl-L-methionine cycle I
- S-Ribosylhomocysteine => Homocysteine + 4-5-dihydroxy-2-3-pentanedione in the cytosol. S-(5-deoxy-D-ribos-5-yl)-L-homocysteine homocysteine-lyase (EC 4.4.1.21), no gene assigned.

Ether lipid metabolism
- Acyl-CoA + 1-Alkyl-sn-glycero-3-phosphate => CoA + 2-Acyl-1-alkyl-sn-glycero-3-phosphate in the cytosol. Acetyl-CoA:1-alkyl-sn-glycero-3-phosphate 2-O-acetyltransferase (EC 2.3.1.51), no gene assigned.

Glycosphingolipid biosynthesis - ganglio series
- H2O + GM2 => N-Acetyl-D-chondrosamine + GM3 in the cytosol. N-Acetyl-D-galactosaminyl-(N-acetylneuraminyl)-D-galactosyl-D- (EC 3.2.1.52), no gene assigned.

Penicillin and cephalosporin biosynthesis
- H2O + Penam => H+ + Penicilloic acid in the cytosol. Penicillin hydrolase (EC 3.5.2.6), no gene assigned.

UREA CYCLE
- 2 ATP + NH3 + H2CO3 => 2 ADP + Phosphate + H+ + Carbamoylphosphate in the cytosol. rxn07456 (EC 6.3.5.5), no gene assigned.

Biosynthesis of unsaturated fatty acids
- NADPH + H+ + 3-Oxostearoyl-CoA => NADP + 3-Hydroxystearoyl-CoA in the cytosol. rxn07573 (EC 1.1.1.-), no gene assigned.

enterobacterial common antigen biosynthesis
- UDP-N-acetylglucosamine + Undecaprenylphosphate <=> UMP + Undecaprenyl diphospho N-acetyl-glucosamine in the cytosol. UDP-N-acetylglucosamine:undecaprenylphosphate N-acetylglucosamine -1-phosphate transferase (EC 2.7.8.33), no gene assigned.

superpathway of cytosolic glycolysis (plants), pyruvate dehydrogenase and TCA cycle
- NAD + CoA + 2-Oxoglutarate => NADH + CO2 + Succinyl-CoA in the cytosol. 2-Oxogluterate dehydrogenase (EC 1.2.4.2, 1.8.1.4, 2.3.1.61), no gene assigned.

superpathway of fatty acid biosynthesis II (plant)
- NADH + H+ + (2E)-Hexadecenoyl-[acp] => NAD + Palmitoyl-ACP in the cytosol. enoyl-[acyl-carrier-protein] reductase (NADH) (n-C16:0) (EC 1.3.1.9), no gene assigned.

superpathway of phospholipid biosynthesis I (bacteria)
- Glycerol-3-phosphate + strcoa => CoA + 1-octadecanoyl-sn-glycerol 3-phosphate in the cytosol. stearoyl-glycerol-3-phosphate O-acyltransferase (EC 2.3.1.15), no gene assigned.

Phosphonate and phosphinate metabolism
- Acetyl-CoA + Demethylphosphinothricin <=> CoA + N-Adpt in the cytosol. acetyl-CoA:demethylphosphinothricin N-acetyltransferase (EC 2.3.1.-, 2.3.1.183), no gene assigned.

sulfide oxidation III (persulfide dioxygenase)
- H2O + O2 + S-Sulfanylglutathione => GSH + Sulfite in the cytosol. S-sulfanylglutathione:oxygen oxidoreductase (EC 1.13.11.18), no gene assigned.

ketogluconate metabolism
- NADP + L-Sorbosonate <=> NADPH + H+ + 2,5-diketo-D-gluconate in the cytosol. 2-dehydro-L-idonate:NADP+ 5-oxidoreductase (EC 1.1.1.274), no gene assigned.

ATP biosynthesis
- ADP [cytosol] + Phosphate [cytosol] + 4 H+ [extracellularC] => H2O [cytosol] + ATP [cytosol] + 3 H+ [cytosol]. ATP synthase (four protons for one ATP) (periplasm) (EC 3.6.3.14, 7.1.2.2), no gene assigned.

L-leucine degradation I
- ADP + Phosphate + Isovaleryl-CoA => ATP + CoA + Isovaleric acid in the cytosol. 4-Methyl-2-oxopentanoate:NAD+ oxidoreductase (EC 1.2.1.25), no gene assigned.